AGORA2 Cutibacterium acnes HL083PA2: Lipopolysaccharide biosynthesis
Organism: Cutibacterium acnes HL083PA2
3 reactions and 4 genes.

1. Glucosyltransferase IV, reversible, EC 2.4.1.-
   phosphate + Sucrose <=> D-Fructose + D-Glucose 1-phosphate  (cytosol)
   Genes: HMPREF9586_RS03940

2. D-glycero-D-manno-heptose 1,7-bisphosphate phosphatase, EC 3.1.3.82, 3.1.3.83
   D-Glycero-D-manno-heptose 1,7-bisphosphate + H2O => D-Glycero-D-manno-heptose 1-phosphate + phosphate  (cytosol)
   Genes: WP_032500099.1

3. 3-deoxy-manno-octulosonate cytidylyltransferase, EC 2.7.7.38
   CTP + 3-Deoxy-D-manno-2-octulosonate => CMP-3-deoxy-D-manno-octulosonate + Diphosphate  (cytosol)
   Genes: WP_002516978.1 or HMPREF9586_RS09580

Genes: HMPREF9586_RS03940, WP_032500099.1, WP_002516978.1, HMPREF9586_RS09580